One subsystem of Rectum.out.p_ctg.gfa.seq.fa.len.circular.fa.058 (ParkinsonLab/ChickenGIT_modeling), a genome-scale metabolic model of an organism or community that the file does not name: 9 reactions and 2 genes.

reaction | equation | compartment | EC | gene rule | PMID
(2E,6E)-farnesyl-diphosphate:isopentenyl-diphosphate cistransferase (adding 8 isopentenyl units) | 7 Isopentenyldiphosphate + trans,trans,cis-Geranylgeranyl diphosphate → 7 PPi + 7 H+ + Bactoprenyl diphosphate | cytosol | 2.5.1.31 | Rectum_out_p_ctg_gfa_seq_fa_len_circular_1309165_1308470 | -
Undecaprenyl-diphosphate phosphohydrolase | H2O + Bactoprenyl diphosphate → Phosphate + 2 H+ + Undecaprenylphosphate | cytosol | 3.6.1.27 | Rectum_out_p_ctg_gfa_seq_fa_len_circular_1270700_1269858 | -
trans,trans,cis-geranylgeranyl-diphosphate:isopentenyl-diphosphate | H+ + Isopentenyldiphosphate + trans,trans,cis-Geranylgeranyl diphosphate → PPi + ditrans,dicis-Pentaprenyl diphosphate | cytosol | 2.5.1.31 | Rectum_out_p_ctg_gfa_seq_fa_len_circular_1309165_1308470 | -
ditrans,dicis-pentaprenyl-diphosphate:isopentenyl-diphosphate | Isopentenyldiphosphate + ditrans,dicis-Pentaprenyl diphosphate → PPi + H+ + ditrans,tricis-Hexaprenyl diphosphate | cytosol | 2.5.1.31 | Rectum_out_p_ctg_gfa_seq_fa_len_circular_1309165_1308470 | -
ditrans,tricis-hexaprenyl-diphosphate:isopentenyl-diphosphate | Isopentenyldiphosphate + ditrans,tricis-Hexaprenyl diphosphate → PPi + H+ + ditrans,tetracis-Heptaprenyl diphosphate | cytosol | 2.5.1.31 | Rectum_out_p_ctg_gfa_seq_fa_len_circular_1309165_1308470 | -
ditrans,tetracis-heptaprenyl-diphosphate:isopentenyl-diphosphate | Isopentenyldiphosphate + ditrans,tetracis-Heptaprenyl diphosphate → PPi + H+ + ditrans,pentacis-Octaprenyl diphosphate | cytosol | 2.5.1.31 | Rectum_out_p_ctg_gfa_seq_fa_len_circular_1309165_1308470 | -
ditrans,pentacis-octaprenyl-diphosphate:isopentenyl-diphosphate | Isopentenyldiphosphate + ditrans,pentacis-Octaprenyl diphosphate → PPi + H+ + ditrans,hexacis-Nonaprenyl diphosphate | cytosol | 2.5.1.31 | Rectum_out_p_ctg_gfa_seq_fa_len_circular_1309165_1308470 | -
ditrans,hexacis-nonaprenyl-diphosphate:isopentenyl-diphosphate | Isopentenyldiphosphate + ditrans,hexacis-Nonaprenyl diphosphate → PPi + 3 H+ + all trans Decaprenyl diphosphate | cytosol | 2.5.1.31 | Rectum_out_p_ctg_gfa_seq_fa_len_circular_1309165_1308470 | -
Di-trans-poly-cis-decaprenylcistransferase | Isopentenyldiphosphate + all trans Decaprenyl diphosphate → PPi + H+ + Bactoprenyl diphosphate | cytosol | 2.5.1.31 | Rectum_out_p_ctg_gfa_seq_fa_len_circular_1309165_1308470 | -

Genes: Rectum_out_p_ctg_gfa_seq_fa_len_circular_1270700_1269858, Rectum_out_p_ctg_gfa_seq_fa_len_circular_1309165_1308470

Subsystem: di-trans,poly-cis-undecaprenyl phosphate biosynthesis